Cardiolipin Biosynthesis CL(20:2(11Z,14Z)/16:1(9Z)/16:1(9Z)/14:0) (SMP0298876)

Organism: Mus musculus
Category: Metabolite Pathway / Metabolic

Reactions among these elements:
1. Dihydroxyacetone phosphate + NADH => Glycerol 3-phosphate + NAD; enzyme: Glycerol-3-phosphate dehydrogenase [NAD(+)], cytoplasmic (Gpd1)
2. Eicosadienoyl-CoA + Glycerol 3-phosphate => Coenzyme A + LysoPA(20:2(11Z,14Z)/0:0); enzyme: Glycerol-3-phosphate acyltransferase (Gpam)

Proteins:
Glycerol-3-phosphate dehydrogenase [NAD(+)], cytoplasmic (Gpd1, P13707); Glycerol-3-phosphate dehydrogenase [NAD(+)], cytoplasmic (Gpd1, Q5DTS5); 1-Acyl-sn-glycerol-3-phosphate acyltransferase epsilon (Agpat5, Q9D1E8); 1-acyl-sn-glycerol-3-phosphate acyltransferase epsilon (Agpat5, Q8CGN6); Phosphatidate cytidylyltransferase 2 (Cds2, Q99L43); Phosphatidate cytidylyltransferase 2 (Cds2, Q6NSU1); CDP-diacylglycerol--glycerol-3-phosphate 3-phosphatidyltransferase, mitochondrial (Pgs1, Q8BHF7); CDP-diacylglycerol--glycerol-3-phosphate 3-phosphatidyltransferase, mitochondrial (Pgs1, Q8R4R7); Phosphatidylglycerophosphatase and protein-tyrosine phosphatase 1 (Ptpmt1, Q66GT5); Phosphatidylglycerophosphatase and protein-tyrosine phosphatase 1 (Ptpmt1, Q9D622); Glycerol-3-phosphate acyltransferase; Cardiolipin synthase

Genes in the diagram:
Gpam, Crls1

Metabolites:
CDP-DG(16:1(9Z)/14:0); Coenzyme A; Cytidine monophosphate; Cytidine triphosphate; Dihydroxyacetone phosphate; Eicosadienoyl-CoA; Glycerol 3-phosphate; Hydrogen Ion; LysoPA(20:2(11Z,14Z)/0:0); NAD; NADH; PA(20:2(11Z,14Z)/16:1(9Z)); Palmitoleyl-CoA; PG(16:0/16:0); Phosphate; Pyrophosphate; Water

Summary:
Cardiolipin (CL) is an important component of the inner mitochondrial membrane where it constitutes about 20% of the total lipid composition. It is essential for the optimal function of numerous enzymes that are involved in mitochondrial energy metabolism (Wikipedia). Cardiolipin biosynthesis occurs mainly in the mitochondria, but there also exists an alternative synthesis route for CDP-diacylglycerol that takes place in the endoplasmic reticulum. This second route may supplement this pathway. All membrane-localized enzymes are coloured dark green in the image. First, dihydroxyacetone phosphate (or glycerone phosphate) from glycolysis is used by the cytosolic enzyme glycerol-3-phosphate dehydrogenase [NAD(+)] to synthesize sn-glycerol 3-phosphate. Second, the mitochondrial outer membrane enzyme glycerol-3-phosphate acyltransferase esterifies an acyl-group to the sn-1 position of sn-glycerol 3-phosphate to form 1-acyl-sn-glycerol 3-phosphate (lysophosphatidic acid or LPA). Third, the enzyme 1-acyl-sn-glycerol-3-phosphate acyltransferase converts LPA into phosphatidic acid (PA or 1,2-diacyl-sn-glycerol 3-phosphate) by esterifying an acyl-group to the sn-2 position of the glycerol backbone. PA is then transferred to the inner mitochondrial membrane to continue cardiolipin synthesis. Fourth, magnesium-dependent phosphatidate cytidylyltransferase catalyzes the conversion of PA into CDP-diacylglycerol. Fifth, CDP-diacylglycerol--glycerol-3-phosphate 3-phosphatidyltransferase synthesizes phosphatidylglycerophosphate (PGP). Sixth, phosphatidylglycerophosphatase and protein-tyrosine phosphatase dephosphorylates PGP to form phosphatidylglycerol (PG). Last, cardiolipin synthase catalyzes the synthesis of cardiolipin by transferring a phosphatidyl group from a second CDP-diacylglycerol to PG. It requires a divalent metal cation cofactor.

References:
PMID 3027100, PMID 3755721, PMID 3015943, PMID 1721057, PMID 16682971, PMID 16141072